blankName (saracardoso/Metabolic_Models): Ascorbate and aldarate metabolism
Organism: Homo sapiens
11 reactions and 8 genes.

1. MAR06393
   hydroxide + monodehydroascorbate -> dehydroascorbic acid + H2O  (cytosol)
   Evidence: PMID 11160563 Closed in the default model.

2. MAR06396
   dehydroascorbic acid + H+ + NADPH -> ascorbate + NADP+  (cytosol)
   Genes: GLRX2 or GLRX
   MetaNetX MNXR97152

3. MAR06394, EC 1.8.5.-
   ascorbate + lipoic acid -> dehydroascorbic acid + dihydrolipoate  (cytosol)
   Evidence: PMID 11160563
   MetaNetX MNXR103756 Closed in the default model.

4. MAR08620
   dehydroascorbic acid + 2 GSH -> ascorbate + GSSG  (cytosol)
   KEGG R01108; MetaNetX MNXR100442 Closed in the default model.

5. MAR08619
   ascorbate + 2 H+ + 2 O2- -> dehydroascorbic acid + 2 H2O2  (cytosol)
   MetaNetX MNXR96044 Closed in the default model.

6. MAR08621
   dehydroascorbic acid + H2O -> 2,3-diketo-L-gulonate  (cytosol)
   KEGG R04785; MetaNetX MNXR97151 Closed in the default model.

7. MAR08624
   2,3-diketo-L-gulonate + H2O2 -> 2 H+ + oxalate + threonate  (cytosol)
   MetaNetX MNXR97691 Closed in the default model.

8. MAR08345
   D-glucurono-6,3-lactone + H2O -> glucuronate + H+  (endoplasmic reticulum)
   MetaNetX MNXR105169 Closed in the default model.

9. MAR08346
   H2O + L-gulono-1,4-lactone -> H+ + L-gulonate  (endoplasmic reticulum)
   Genes: RGN
   Rhea 42519, 42516; KEGG R02933; MetaNetX MNXR100250 Closed in the default model.

10. MAR08348
   D-glucurono-6,3-lactone + H+ + NADPH -> L-gulono-1,4-lactone + NADP+  (cytosol)
   MetaNetX MNXR100269 Closed in the default model.

11. MAR08349, EC 1.2.1.3
   D-glucurono-6,3-lactone + 2 H2O + NAD+ -> D-glucarate + 3 H+ + NADH  (cytosol)
   Genes: ALDH3A2 or ALDH2 or ALDH1B1 or ALDH9A1 or ALDH7A1
   KEGG R02957; MetaNetX MNXR100148, MNXR95753 Closed in the default model.

Genes: GLRX2, GLRX, RGN, ALDH3A2, ALDH2, ALDH1B1, ALDH9A1, ALDH7A1